Starch and sucrose metabolism in an organism or community that the file does not name
Subsystem of SRR9220414.asm1 (Gibbons-Lab/2021_microbiome_course_data), a genome-scale metabolic model of an organism or community that the file does not name. It holds 13 reactions and 13 genes.
The model file names no subsystems; reactions are grouped by the subsystem or pathway that their identifiers have in BiGG, VMH, KEGG or MetaCyc, so a group may be only a fragment of its pathway.

1. Beta-glucosidase, EC 3.2.1.21, 3.2.1.74
   Cellobiose + H2O ⇌ 2 D-Glucose  (cytosol)
   Genes: k141_23_5 or k141_58_2

2. Maltose 6  phosphate glucosidase, EC 3.2.1.122
   H2O + Maltose 6'-phosphate ⇌ D-Glucose 6-phosphate + D-Glucose  (cytosol)

3. FFSD_2
   H2O + Sucrose 6-phosphate → Beta-D-fructose + D-Glucose 6-phosphate  (cytosol)
   Genes: k141_47_71

4. Glycogen synthase  ADPGlc   4 units
   4 ADPglucose → 4 ADP + Glycogen 4 units linear glucan + 4 H+  (cytosol)

5. 1 4 alpha glucan branching enzyme  glyg4n   bglyg4n
   Glycogen 4 units linear glucan → Branching glycogen 4 units  (cytosol)
   Genes: k141_68_4

6. Glycogen phosphorylase  4 units
   Branching glycogen 4 units + 4 Phosphate → 4 D-Glucose 1-phosphate  (cytosol)
   Genes: k141_40_2

7. Glycogen debranching enzyme  bglyg4n   glyg4n
   Branching glycogen 4 units → Glycogen 4 units linear glucan  (cytosol)
   Genes: k141_39_25

8. Glycogen phosphorylase  4 units
   Glycogen 4 units linear glucan + 4 Phosphate → 4 D-Glucose 1-phosphate  (cytosol)
   Genes: k141_40_2

9. Isoamylase
   Branching glycogen 4 units + H2O → Maltotetraose  (cytosol)
   Genes: k141_39_25

10. RXN-12960
   ATP + Maltose ⇌ ADP + H+ + Alpha-maltose 1-phosphate  (cytosol)
   Genes: k141_46_11

11. Maltosyltransferase  4 units specific
   2 Alpha-maltose 1-phosphate → Glycogen 4 units linear glucan + 2 Phosphate  (cytosol)
   Genes: k141_1_34

12. Alpha glucosidase, EC 3.2.1.20
   H2O + Maltose → 2 D-Glucose  (cytosol)
   Genes: k141_13_19 or k141_13_21 or k141_47_23 or k141_66_27

13. MNXR86162
   Maltose + Phosphate → H2O + Maltose 6'-phosphate  (cytosol)
   Genes: k141_63_17

Genes: k141_23_5, k141_58_2, k141_47_71, k141_68_4, k141_40_2, k141_39_25, k141_46_11, k141_13_19, k141_13_21, k141_47_23, k141_66_27, k141_1_34, k141_63_17